One subsystem of AGORA2 Campylobacter jejuni subsp jejuni 260 94, a genome-scale metabolic model of Campylobacter jejuni subsp jejuni 260 94, version 2.01: 27 reactions and 27 genes.

1. 4-amino-4-deoxychorismate synthase, EC 2.6.1.85
   chorismate + L-glutamine -> 4-amino-4-deoxychorismate + L-glutamate  (cytosol)
   Genes: CJJ26094_RS01655 or CJJ26094_RS05770 or CJJ26094_RS01660 or WP_002854370.1

2. 4-aminobenzoate synthase, EC 4.1.3.38
   4-amino-4-deoxychorismate -> 4-Aminobenzoate + proton + Pyruvate  (cytosol)
   Genes: CJJ26094_RS01660 or WP_002880964.1

3. dihydropteroate synthase, EC 2.5.1.15
   2-Amino-4-hydroxy-6-hydroxymethyl-7,8-dihydropteridine + 4-Aminobenzoate -> Dihydropteroate + Water  (cytosol)
   Genes: (WP_002855124.1 or CJJ26094_RS03375) or WP_004297900.1

4. dihydrofolate synthase, EC 6.3.2.12
   ATP + Dihydropteroate + L-glutamate -> ADP + 7,8-Dihydrofolate + proton + hydrogenphosphate  (cytosol)
   Genes: CJJ26094_RS06970 and CJJ26094_RS06970

5. dihydrofolate reductase, EC 1.5.1.3
   7,8-Dihydrofolate + Nicotinamide adenine dinucleotide phosphate <-> Folate + Nicotinamide adenine dinucleotide phosphate - reduced  (cytosol)
   Genes: CJJ26094_RS03375

6. Dihydrofolate Reductase, EC 1.5.1.3
   7,8-Dihydrofolate + proton + Nicotinamide adenine dinucleotide phosphate - reduced <-> Nicotinamide adenine dinucleotide phosphate + 5,6,7,8-Tetrahydrofolate  (cytosol)
   Genes: CJJ26094_RS03375

7. 5-Formyltetrahydrofolate:L-glutamate N-formiminotransferase
   5-formyltetrahydrofolate(2-) + L-glutamate <-> proton + N-Formyl-L-glutamate + 5,6,7,8-Tetrahydrofolate  (cytosol)
   Genes: CJJ26094_RS04645 or WP_002854669.1

8. TetrahydrofolateL-glutamate gamma-ligase (ADP-forming), EC 6.3.2.17
   ATP + L-glutamate + 5,6,7,8-Tetrahydrofolate -> ADP + proton + hydrogenphosphate + Tetrahydrofolyl-[Glu](2)  (cytosol)
   Genes: CJJ26094_RS06970 and CJJ26094_RS06970

9. Glutamate formiminotransferase (EC 2.1.2.5) @ Glutamate formyltransferase
   5-Formiminotetrahydrofolate + L-glutamate <-> N-Formimidoyl-L-glutamate + proton + 5,6,7,8-Tetrahydrofolate  (cytosol)
   Genes: WP_002854669.1 or CJJ26094_RS04645

10. Glycine Cleavage System, EC 2.1.2.10
   Glycine + Nicotinamide adenine dinucleotide + 5,6,7,8-Tetrahydrofolate -> Carbon dioxide + 5,10-Methylenetetrahydrofolate + Nicotinamide adenine dinucleotide - reduced + Ammonium  (cytosol)
   Genes: WP_002854200.1 or CJJ26094_RS05085

11. methylenetetrahydrofolate reductase NADPH2, EC 1.5.1.20
   5-Methyltetrahydrofolate + Nicotinamide adenine dinucleotide phosphate <-> 2 proton + 5,10-Methylenetetrahydrofolate + Nicotinamide adenine dinucleotide phosphate - reduced  (cytosol)
   Genes: CJJ26094_RS07515

12. Methylenetetrahydrofolate Dehydrogenase (NADP), EC 1.5.1.5
   5,10-Methylenetetrahydrofolate + Nicotinamide adenine dinucleotide phosphate <-> 5,10-Methenyltetrahydrofolate + Nicotinamide adenine dinucleotide phosphate - reduced  (cytosol)
   Genes: CJJ26094_RS01630 and CJJ26094_RS01630

13. aminomethyltransferase
   5-formyltetrahydrofolate(2-) + proton <-> Water + 5,10-Methenyltetrahydrofolate  (cytosol)
   Genes: CJJ26094_RS05085 or WP_002854200.1

14. Methenyltetrahydrofolate Cyclohydrolase, EC 3.5.4.9
   Water + 5,10-Methenyltetrahydrofolate <-> 10-Formyltetrahydrofolate + proton  (cytosol)
   Genes: CJJ26094_RS01630 and CJJ26094_RS01630

15. Folylpolyglutamate Synthetase (10Fthf), EC 6.3.2.17
   10-Formyltetrahydrofolate + ATP + 4 L-glutamate -> 10-formyltetrahydrofolate-[Glu](5) + ADP + 3 Water + proton + hydrogenphosphate  (cytosol)
   Genes: CJJ26094_RS06970 and CJJ26094_RS06970

16. formyltetrahydrofolate deformylase, EC 3.5.1.10
   10-Formyltetrahydrofolate + Water -> Formate + proton + 5,6,7,8-Tetrahydrofolate  (cytosol)
   Genes: CJJ26094_RS01330 or WP_002857007.1

17. Formate:dihydrofolate ligase (ADP-forming)
   ATP + 7,8-Dihydrofolate + Formate <-> 10-Formyldihydrofolate + ADP + hydrogenphosphate  (cytosol)
   Genes: WP_002779268.1

18. rxn03005
   N2-Formyl-N1-(5-phospho-D-ribosyl)glycinamide + 2 proton + 5,6,7,8-Tetrahydrofolate <-> N1-(5-Phospho-D-ribosyl)glycinamide + Water + 5,10-Methenyltetrahydrofolate  (cytosol)
   Genes: CJJ26094_RS05085 or WP_002854200.1

19. dihydropteroate synthase, EC 2.5.1.15
   2-Amino-4-hydroxy-6-hydroxymethyl-7,8-dihydropteridine diphosphate + 4-Aminobenzoate -> Dihydropteroate + Diphosphate  (cytosol)
   Genes: (CJJ26094_RS03375 or WP_002855124.1) or WP_004297900.1

20. alkaline phosphatase (Dihydroneopterin), EC 3.1.3.1
   7,8-dihydroneopterin 3-triphosphate(4-) + 3 Water -> Dihydroneopterin + 2 proton + 3 hydrogenphosphate  (cytosol)

21. dihydroneopterin aldolase, EC 4.1.2.25
   Dihydroneopterin -> 2-Amino-4-hydroxy-6-hydroxymethyl-7,8-dihydropteridine + glycolaldehyde  (cytosol)
   Genes: WP_002779270.1 or CJJ26094_RS05820 or WP_002869425.1 or WP_002854273.1

22. 2-amino-4-hydroxy-6-hydroxymethyldihydropteridine diphosphokinase, EC 2.7.6.3
   2-Amino-4-hydroxy-6-hydroxymethyl-7,8-dihydropteridine + ATP -> 2-Amino-4-hydroxy-6-hydroxymethyl-7,8-dihydropteridine diphosphate + AMP + proton  (cytosol)
   Genes: WP_002851803.1 or CJJ26094_RS04480

23. 5-Formethyltetrahydrofolate Cyclo-Ligase, EC 6.3.3.2
   5-formyltetrahydrofolate(2-) + ATP -> ADP + 5,10-Methenyltetrahydrofolate + hydrogenphosphate  (cytosol)
   Genes: WP_002860439.1 or CJJ26094_RS08365

24. GTP 7, 8-8, 9-Dihydrolase, EC 3.5.4.16
   GTP + Water -> Formamidopyrimidine nucleoside triphosphate  (cytosol)
   Genes: CJJ26094_RS05120

25. Formamidopyrimidine Nucleoside Triphosphate 7, 8-8, 9-Dihydrolase, EC 3.5.4.16
   Formamidopyrimidine nucleoside triphosphate + Water -> 2,5-Diaminopyrimidine nucleoside triphosphate + Formate + proton  (cytosol)
   Genes: CJJ26094_RS05120

26. GTP 7, 8-8, 9-Dihydrolase, EC 3.5.4.16
   2,5-Diaminopyrimidine nucleoside triphosphate -> 2,5-Diamino-6-(5-triphosphoryl-3,4-trihydroxy-2-oxopentyl)- amino-4-oxopyrimidine  (cytosol)
   Genes: CJJ26094_RS05120

27. 2-Amino-4-Hydroxy-6- (Erythro-1, 2, 3-Trihydroxypropyl) Dihydropteridine Triphosphate 7, 8-8, 9-Dihydrolase, EC 3.5.4.16
   7,8-dihydroneopterin 3-triphosphate(4-) + Water -> 2,5-Diamino-6-(5-triphosphoryl-3,4-trihydroxy-2-oxopentyl)- amino-4-oxopyrimidine  (cytosol)
   Genes: CJJ26094_RS05120

Subsystem: Folate metabolism